A KEGG organism pathway
Organism: Luteibacter flocculans (Prokaryotes > Bacteria > other Gammaproteobacteria > Luteibacter)
Genes are placed on KEGG's reference pathway by orthology. The organism may not use every step.

Reactions:
- 2-Hydroxymuconate semialdehyde => 2-Hydroxymuconate. 2-Hydroxymuconate semialdehyde + NAD+ + H2O <=> 2-Hydroxymuconate + NADH + H+ (R02762, EC 1.2.1.85). Catalysed by aminomuconate-semialdehyde/2-hydroxymuconate-6-semialdehyde dehydrogenase: IM816_12160.
- 2-Hydroxy-5-methyl-cis,cis-muconic semialdehyde => 2-Hydroxy-5-methyl-cis,cis-muconate. 2-Hydroxy-5-methyl-cis,cis-muconic semialdehyde + NAD+ + H2O <=> 2-Hydroxy-5-methyl-cis,cis-muconate + NADH + H+ (R05353, EC 1.2.1.85). Catalysed by aminomuconate-semialdehyde/2-hydroxymuconate-6-semialdehyde dehydrogenase: IM816_12160.
- trans-Cinnamate => cis-3-(3-Carboxyethenyl)-3,5-cyclohexadiene-1,2-diol. trans-Cinnamate + Oxygen + NADH + H+ <=> cis-3-(3-Carboxyethenyl)-3,5-cyclohexadiene-1,2-diol + NAD+ (R06783, EC 1.14.12.19). Catalysed by 3-phenylpropionate/trans-cinnamate dioxygenase ferredoxin component: IM816_14045.
- Phenylpropanoate => cis-3-(Carboxy-ethyl)-3,5-cyclo-hexadiene-1,2-diol. Phenylpropanoate + Oxygen + NADH + H+ <=> cis-3-(Carboxy-ethyl)-3,5-cyclo-hexadiene-1,2-diol + NAD+ (R06782, EC 1.14.12.19). Catalysed by 3-phenylpropionate/trans-cinnamate dioxygenase ferredoxin component: IM816_14045.
- 1-Hydroxymethylnaphthalene => 1-Naphthaldehyde. 1-Hydroxymethylnaphthalene + NAD+ <=> 1-Naphthaldehyde + NADH + H+ (R06917, EC 1.1.1.1). Catalysed by S-(hydroxymethyl)glutathione dehydrogenase / alcohol dehydrogenase: IM816_07265; alcohol dehydrogenase, propanol-preferring: IM816_08530, adhP (IM816_08615).
- (2-Naphthyl)methanol => 2-Naphthaldehyde. (2-Naphthyl)methanol + NAD+ <=> 2-Naphthaldehyde + NADH + H+ (R06927, EC 1.1.1.1). Catalysed by S-(hydroxymethyl)glutathione dehydrogenase / alcohol dehydrogenase: IM816_07265; alcohol dehydrogenase, propanol-preferring: IM816_08530, adhP.

This pathway is Degradation of aromatic compounds - Luteibacter flocculans.
KEGG pathway lfl01220
Class: Pathway map
